One subsystem of Gut microbiome atlas model msp_0273, a genome-scale metabolic model of [Clostridium] sp. CAG:510 (metagenomic species pangenome msp_0273): 14 reactions.
The model file names no subsystems; reactions are grouped by the subsystem or pathway that their identifiers have in BiGG, VMH, KEGG or MetaCyc, so a group may be only a fragment of its pathway.

- NADH + H+ + D-Glyceraldehyde -> NAD + Glycerol in the cytosol. Glycerol:NAD+ oxidoreductase (EC 1.1.1.1, 1.1.1.2, 1.1.1.21, 1.1.1.72), no gene assigned.
- ATP + Glycerol -> ADP + Glycerol-3-phosphate in the cytosol. ATP:glycerol 3-phosphotransferase (EC 2.7.1.30), no gene assigned.
- Glycerol-3-phosphate + Acyl-CoA -> CoA + 1-Acyl-sn-glycerol 3-phosphate in the cytosol. acyl-CoA:sn-glycerol-3-phosphate 1-O-acyltransferase (EC 2.3.1.15), no gene assigned.
- 1-Acyl-sn-glycerol 3-phosphate + Acyl-CoA -> CoA + 1,2-diacyl-sn-glycerol 3-phosphate in the cytosol. 1-acylglycerol-3-phosphate O-acyltransferase (EC 2.3.1.51), no gene assigned.
- NADPH + H+ + D-Glyceraldehyde -> NADP + Glycerol in the cytosol. Glycerol:NADP+ oxidoreductase (EC 1.1.1.1, 1.1.1.2, 1.1.1.21, 1.1.1.72), no gene assigned.
- H2O + NAD + D-Glyceraldehyde -> NADH + 2 H+ + Glycerate in the cytosol. D-Glyceraldehyde:NAD+ oxidoreductase (EC 1.2.1.3), no gene assigned.
- H2O + DGDG -> Galactose + MGDG in the cytosol. Digalactosyl-diacylglycerol galactohydrolase (EC 3.2.1.22), no gene assigned.
- H2O + Glyceride -> Carboxylic acid + H+ + Glycerol in the cytosol. Glycerol-ester acylhydrolase (EC 3.1.1.23, 3.1.1.79), no gene assigned.
- ATP + 1,2-Diacyl-sn-glycerol -> ADP + 1,2-diacyl-sn-glycerol 3-phosphate in the cytosol. ATP:1,2-diacylglycerol 3-phosphotransferase (EC 2.7.1.107), no gene assigned.
- H2O + 1,2-Diacyl-sn-glycerol -> Carboxylic acid + H+ + Glyceride in the cytosol. 1,2-Diacyl-sn-glycerol acylhydrolase (EC 3.1.1.3, 3.1.1.79), no gene assigned.
- UDP-glucose + 1,2-Diacyl-sn-glycerol <-> UDP + Glcbeta1->3acyl2Gro in the cytosol. UDPglucose:1,2-diacylglycerol 3-D-glucosyltransferase (EC 2.4.1.157), no gene assigned.
- UDP-glucose + Glcbeta1->3acyl2Gro <-> UDP + Diglucosyl-diacylglycerol in the cytosol. Diglucosyl diacylglycerol synthase (EC 2.4.1.-), no gene assigned.
- Phosphatidylglycerol + Diglucosyl-diacylglycerol <-> 1,2-Diacyl-sn-glycerol + Glycerophosphoglycoglycerolipid in the cytosol. Phosphatidylglycerol:membrane-derived-oligosaccharide-D-glucose (EC 2.7.8.20), no gene assigned.
- UDP-6-sulfoquinovose + 1,2-Diacyl-sn-glycerol <-> UDP + SQDG in the cytosol. UDP-sulfoquinovose:diacylglycerol alpha-D-sulfoquinovosyltransferase (EC 2.4.1.-), no gene assigned.

Subsystem: Glycerolipid metabolism